Exchange/demand reaction in Escherichia coli O157 H7 str EC536
Subsystem of AGORA2 Escherichia coli O157 H7 str EC536, a genome-scale metabolic model of Escherichia coli O157 H7 str EC536, version 2.01. It holds 571 reactions and 105 genes.

- ATP + Water => ADP + proton + hydrogenphosphate in the cytosol. Demand for ATP, Cytosolic, no gene assigned.
- => DNA replication in the cytosol. DNA replication, encoded by EC536_RS0111860 and EC536_RS0125925 and EC536_RS0124260 and EC536_RS0117490 and EC536_RS0103440 and EC536_RS0111845 and EC536_RS0105230 and EC536_RS0101855 and unknown gene and EC536_RS0121460 and (EC536_RS0126220 or EC536_RS0106040 or EC536_RS27740) and unknown genes and EC536_RS0111850 and EC536_RS0108535 and unknown genes and EC536_RS0101685 and EC536_RS0110955 and EC536_RS0101925 and EC536_RS0119690.
- => Protein biosynthesis in the cytosol. Protein biosynthesis, encoded by EC536_RS0108210 and EC536_RS0125300 and EC536_RS0108610 and EC536_RS0108180 and EC536_RS0103705 and EC536_RS0109650 and EC536_RS0108245 and EC536_RS0121470 and unknown gene and EC536_RS0117145 and EC536_RS0108205 and EC536_RS0122010 and EC536_RS0105285 and EC536_RS0123135 and EC536_RS0103720 and EC536_RS0122005 and EC536_RS0108275 and EC536_RS0108185 and EC536_RS0110240 and EC536_RS0109755 and EC536_RS0101690 and EC536_RS0108270 and EC536_RS0120325 and EC536_RS0108300 and EC536_RS0123130 and EC536_RS0109460 and EC536_RS0113800 and EC536_RS0108200 and EC536_RS0108190 and EC536_RS0110400 and EC536_RS0113390 and EC536_RS0108225 and EC536_RS0112835 and EC536_RS0108315 and EC536_RS0111840 and EC536_RS0114525 and EC536_RS0108250 and EC536_RS0108260 and EC536_RS0108280 and (EC536_RS0100590 or EC536_RS0108290) and EC536_RS0110255 and EC536_RS0108195 and EC536_RS0109655 and EC536_RS0120140 and EC536_RS0108230 and EC536_RS0122520 and EC536_RS0108215 and (EC536_RS0109965 or EC536_RS0100585 or EC536_RS0119695) and (EC536_RS0105660 or EC536_RS0108095) and EC536_RS0122470 and EC536_RS0124210 and EC536_RS0115025 and unknown gene and EC536_RS0113815 and EC536_RS0102600 and EC536_RS0113805 and EC536_RS0108305 and EC536_RS0112840 and unknown gene and EC536_RS0108235 and EC536_RS0109455 and EC536_RS0108265 and EC536_RS0108220 and EC536_RS0108350 and EC536_RS0105290 and EC536_RS0108515 and EC536_RS0105300 and EC536_RS0108255 and EC536_RS0120320 and EC536_RS0113790 and EC536_RS0108295 and EC536_RS0108240 and EC536_RS0123140 and EC536_RS0104040 and unknown gene and EC536_RS0113785 and EC536_RS0114345.
- => RNA transcription in the cytosol. RNA transcription, encoded by EC536_RS0123145 and unknown gene and EC536_RS0101735 and EC536_RS0108310 and EC536_RS0123150 and EC536_RS0101680 and EC536_RS0125005 and unknown gene and EC536_RS0109735 and EC536_RS0110250 and EC536_RS0111835 and unknown gene and EC536_RS0125805.
Boundary reactions, cytosol, leaves the system: 4-Hydroxy-benzyl alcohol; 5-deoxyribose; 5-Methylthio-D-ribose; S-Adenosyl-4-methylthio-2-oxobutanoate; glycolaldehyde; Hydroquinone; Sodium; Biotin; 5-Deoxyadenosine; glycine betaine; KDO(2)-lipid IV(A) with laurate; [ThiS protein].
Boundary reactions, cytosol, both ways: 4,5-dihydroxy-2,3-pentanedione; Produced biomass; Peptidoglycan polymer (n-1 subunits); 5,6-Dimethylbenzimidazole; Sulfur; Thiocarboxy-[ThiS protein].
Boundary reactions, extracellular space, both ways: 1,5-Diaminopentane; 1-hydroxy S-ibuprofen; 1-hydroxy S-ibuprofen-glucuronide; 1-OH-midazolam-glucuronide; 1-OH-midazolam; 2-Dehydro-3-deoxy-D-gluconate; 2-Demethylmenaquinone 8; 2-hydroxy-atorvastatin-acid / ortho-hydroxy-atorvastatin acid; 2-hydroxy-atorvastatin-acyl-glucuronide; 2-hydroxy-atorvastatin-lactone / ortho-hydroxy-atorvastatin lactone; 2-hydroxy-atorvastatin-lactone-glucuronide; 2-hydroxy-S-ibuprofen; 2-hydroxy S-ibuprofen-glucuronide; 2-Oxobutanoate; 2-Hydroxycarbamazepine; 2-Hydroxy Carbamazepine Glucuronide; 2-Hydroxymetronidazole; 2-Hydroxymetronidazole Glucuronide; L-dopa; 3-hydroxy S-ibuprofen; 3-hydroxy S-ibuprofen-glucuronide; 3-methoxy-acetaminophen; 3-Hydroxycarbamazepine; 3-Hydroxy Carbamazepine Glucuronide; 3-Hydroxydesloratadine; 3-Hydroxydesloratadine Glucuronide; 3-Hydroxy N-Desethylamiodarone (3-Hydroxy_MDEA) (M8); 3-Hydroxy N-Desethylamiodarone Glucuronide (3-Hydroxy_MDEA_Glc) (M15); 3-Hydroxymorphinan; 3-Hydroxymorphinan O-Glucuronide; 4-Aminobutanoate; 4-Aminobenzoate; 4-Dehydroxytempol; 4-Dehydroxytempol 1-O-Glucuronide; 4-OH-midazolam-glucuronide; 4-Hydroxydiclofenac; 4-Hydroxydiclofenac Glucuronide; 4-Hydroxybenzyl Ketoprofen; 4-Hydroxybenzyl Ketoprofen Glucuronide; 4-Hydroxy Levamisole (M1); 4-Hydroxy Levamisole Glucuronide; 4-Hydroxymethamphetamine; 4-Hydroxymethamphetamine Glucuronide; 4-Hydroxypropanolol; 4-Hydroxypropranolol Glucuronide; 4-Hydroxytriazolam; 4-Hydroxy Triazolam Glucuronide; 4-Hydroxyvoriconazole; 4-Hydroxyvoriconazole Glucuronide; 4-OH-midazolam; 5-Aminosalicylic Acid (Mesalamine); 5-Fluorouracil; 5-Methyltetrahydrofolate; 5-Hydroxy-Sulfapyridine; 5-Hydroxy-Sulfapyridine-O-Glucuronide; 5-hydroxy-fluvastatin; 5-hydroxy-fluvastatin-glucuronide; 6-beta-OH-gliclazide; 6-beta-OH-gliclazide-glucuronide; 6-hydroxy-fluvastatin; 6-hydroxy-fluvastatin-glucuronide; 7-Aminoclonazepam; 7-beta-OH-gliclazide; 7-beta-OH-gliclazide-glucuronide; 7-Dehydrochenodeoxycholate; 3alpha,12alpha-Dihydroxy-7-oxo-5beta-cholanate; 7-hydroxy-Efavirenz; 7-hydroxy-Efavirenz Glucuronide; 8,14-Dihydroxyefavirenz; 8,14-Dihydroxyefavirenz Glucuronide; 8-hydroxy-Efavirenz; 8-hydroxy-Efavirenz Glucuronide; chenodeoxycholate; L-cysteate(1-); N-Hydroxylated Phenacetin; N-Hydroxylated Phenacetin Glucuronide; R-6-Hydroxywarfarin; R-6-Hydroxywarfarin Glucuronate; R-7-Hydroxywarfarin; R-7-Hydroxy Warfarin Glucuronate; R-8-Hydroxywarfarin; R-8-Hydroxywarfarin Glucuronate; S-4-Hydroxywarfarin; S-4-Hydroxywarfarin Glucuronate; S-6-Hydroxywarfarin; S-6-Hydroxywarfarin Glucuronate; Acetate; N-Acetyl-5-Aminosalicylic Acid; Acetyl 4-Aminobenzoylglycine; Acetyl 4-Aminobenzoylglycine Glucuronide; Acetaldehyde; N-acetyl-D-glucosamine; N-Acetylisoniazid; acetaminophen/ paracetamol; Acetaminophen Glucuronide; Acetaminophen glucuronide; N-acetylneuraminate; Adenosine; Adenosylcobalamin; 2-Oxoglutarate; D-alanine; L-alanine; L-alanyl-L-aspartate; L-alanyl-L-glutamine; L-alanyl-L-glutamate; L-alanylglycine; L-alanyl-L-histidine; L-alanyl-L-leucine; L-alanyl-L-threonine; Allantoin; 4-Hydroxyalprazolam; 4-Hydroxyalprazolam Glucuronide; Alpha-Hydroxyalprazolam; Alpha-Hydroxyalprazolam Glucuronide; Desmethylalfentanil (AM14); Desmethylalfentanil Glucuronide (AM14 Glucuronide); AM1c (cyclosporine); AM1c-glucuronide (cyclosporine); N-(4-Hydroxyphenyl)Propanamide (AM5); N-(4-Hydroxyphenyl)Propanamide Glucuronide (AM5 Glucuronide); Desmethylnoralfentanil (AM6); Desmethylnoralfentanil Glucuronide (AM6 Glucuronide); Amiodarone; Carboxylamiodarone (M12); Carboxylamiodarone Glucuronide (M19); Amiodarone Glucuronide (M16); 4-Aminobenzoylglycine; 4-Aminobenzoylglycine Glucuronide; Oxidation Product Of M3 M6; Amantadine M6 Glucuronide; 7-Amino Nitrozepam; L-arabinose; Arbutin; L-arginine; L-asparagine; arsenite; arsenate; L-aspartate; atorvastatin-acid; atorvastatin-acyl-glucuronide / G2; atorvastatin-ether-glucuronide -G1; atorvastatin-lactone; atorvastatin-lactone-ether-glucuronide / G3; (Bis-(P-Hydroxyphenyl)-Pyridyl-2-Methane; Bis-(P-Hydroxy-Phenyl)-Pyridyl-2-Methane Glucuronide; BILR 355; BILR M10; BILR M12; BILR M14; BILR M15.
Boundary reactions, extracellular space, both ways: BILR M16; BILR M7; Bosentan; Bosentan Glucuronide; Biotin; butanesulfonate; benzoate; Benzoic Acid Glucuronide; Benzamide; calcium(2+); S-carboxy ibuprofen; S-carboxy ibuprofen glucuronide; Cob(I)alamin; Cob(II)alamin; Carbamazepine; Carbamazepine Glucuronide; Cadmium; CD6168; CD6168 Glucuronide; L-cysteinylglycine; Chloramphenicol; Chloramphenicol 3-Glucuronide; Choline; Cholate; Citrate; Chloride; Celecoxib; Carboxycelecoxib; Carboxycelecoxib Glucuronide; Celecoxib Glucuronide; Clopidogrel Carboxylic Acid; Clopidogrel Acyl-Beta-D-Glucuronide; Carbon dioxide; Co2+; L-Carnitine; cerivastatin-M1; cerivastatin-M23; cytosine; crotonobetaine; Cu2+; cerivastatin-M1-glucuronide; cerivastatin-M23-glucuronide; Cyanate; Cytidine; Clonazepam; Deaminated Amiodarone (M5); Deaminated Amiodarone Glucuronide (M14); 2-deoxyadenosine; Diclofenac; Diclofenac Acyl Glucuronide; Deoxycytidine; Di-N-Desethylamiodarone (DDEA); Di-N-Desethylamiodarone Glucuronide Conjugate (DDEA_Glc); Desmethylastemizole; Desmethylastemozole Glucuronide; Gemcitabine; 2,2-Difluorodeoxyuridine; Deoxyguanosine; 2,3-dihydroxicinnamic acid; 3-(2,3-Dihydroxyphenyl)propanoate; Digoxin; Digoxin 16-Glucuronide; Deoxyinosine; Deleobuvir; Deleobuvir Glucuronide; Dimethylamine; Dimethyl sulfide; Dimethyl sulfoxide; 5-O-Desmethyl Donepezil; 6-O-Desmethyldonepezil; Donepezil Metabolite M11; Donepezil Metabolite M12; Donepezil Metabolite M13; Donepezil Metabolite M14; Donepezil Metabolite M9; Etravarine Dihydroxylated (M4, M5, M6); Etravarine Dihydroxylated Glucuronide; Dihydroxyvoriconazole; Dihydroxyvoriconazole Glucuronide; Dopamine; 2-deoxy-D-ribose; Deoxyuridine; Dextrorphan; Dextrorphan O-Glucuronide; Efavirenz; Efavirenz Glucuronide; Eltrombopag; Eltrombopag Glucuronide (M2); Eltrombopag M3 (Glucuronide Conjugate); Eltrombopag M4 (Glucuronide Conjugate); Estradiol c; 17beta-estradiol 3-glucosiduronic acid; Estriol c; 16-Glucuronide-estriol; Estrone cytosol; estrone 3-glucosiduronic acid; Ethanolamine; ethanesulfonate; Ethanol; Ezetimibe; Ezetimibe Glucuronide; formaldehyde; 5-Fluorocytosine; Fe2+; Fe3+; Ferrichrome; Folate; Formate; D-Fructose; D-Fructuronate; L-Fucose 1-phosphate; Fumarate; fluvastatin; fluvstatin-glucuronide; des-isopropyl-dihydro-fluvastatin-tetranor; des-isopropyl-dihydro-fluvastatin-tetranor-glucuronide; D-Glucose 6-phosphate; D-Galactose; D-Galactarate; D-Galactonate; galactitol; D-Galacturonate; D-Glucosamine; gamma-butyrobetaine; glucuronide-conjugate of 3-methoxy-acetaminophen; D-glucose; D-gluconate; D-glucarate(2-); D-glucuronate; L-glutamine; Galantamine; Galantamine Glucuronide; L-glutamate; Glycine; Glycyl-L-asparagine; Glycyl-L-aspartate; glycine betaine; Glycerol; Glycerol 3-phosphate; Gly-Cys; Glycyl-L-glutamine; Glycyl-L-glutamate; Glycylleucine; Glycyl-L-methionine; Glycylphenylalanine; Glycylproline; Glycyl-L-tyrosine; Gemfibrozil; Gemfibrozil 1-O-Beta-Glucuronide; Gemfibrozil M1 (4-Ring Hydroxylated Metabolite).
Boundary reactions, extracellular space, both ways: Gemfibrozil M2 (Benzyl Alcohol Metabolite); Gemfibrozil M3 (Benzoic Acid Metabolite); M3 Glucuronide; M2 Glucuronide; M1 Glucuronide; Guanosine; glucuronide-thiomethyl-acetaminophen conjugate; proton; Hydrogen; Water; Hexadecanoate (n-C16:0); hexanesulfonate; Hg2+; L-histidine; Hesperetin; Hesperetin 3,7-Diglucuronide; Hesperetin 3-O-Glucuronide (Aglycone Of Hesperidin); Hesperetin 3-O-Sulfate; Hesperetin 3-O-Glucuronide 7-Sulfate; Hesperetin 7-O-Glucuronide (Aglycone Of Hesperidin); Hesperetin 7-O-Sulfate; Hesperetin 7-O-Glucuronide 3-Sulfate; Hypoxanthine; ibuprofen-S; ibuprofen acyl glucuronide; L-Idonate; L-isoleucine; Indomethacin; Indomethacin Glucuronide; indole-3-acetate; Indole; Inosine; Indinavir; Indanyl Glucuronide M1; Isethionic acid; Isoniazid; Isosorbide 5-Mononitrate; Isosorbide 5-Mononitrate 2-Beta-D-Glucuronide; potassium; Ketoprofen (2-(3-Benzoylphenyl)Propionic Acid); Ketoprofen Glucuronide; D-lactate; L-lactate; Lactulose; Lactose; L-leucine; Losartan-E3174/ losartan-M6; Losartan; Losartan-N1-glucuronide; Losartan-M4 (glucuronide derivative); Losartan-N2-glucuronide / Losartan-M7; L-lysine; L-malate; Maltose; Maltohexaose; maltotriose; D-Mannose; D-Mannose 6-phosphate; mannotriose (beta-1,4); Midazolam; Midazolam Glucuronide; Midazolam-Glucuronide; Melibiose; methanol; D-Methionine; L-methionine; L-methionyl-L-alanine; L-methionine-R-sulfoxide; L-Methionine Sulfoxide; magnesium; Misonidazole; Misonidazole Glucuronide; Mn2+; D-Mannitol; 3-(n-Morpholino)Propanesulfonic Acid; Menaquinone 7; Menaquinone 8; Morphine; Morphine 3-Glucuronide; Morphine 6-Glucuronide; methanesulfonate; Metronidazole; Metronidazole Beta-D-Glucuronide; Sodium; Nicotinate; Nicotinamide; Nitrosochloramphenicol; Ammonium; NMN; Nitrite; Nitrate; Nisoldipine (M5); Nisoldipine (M5) Glucuronide; Norverapamil; Norverapamil Glucuronide; Nitrazepam, Benzalin, Neozepam; O2; octadecanoate (n-C18:0); O-Desmethylepigalantamine; O-Desmethylepigalantamine Glucuronide; O-Desmethylgalantamine; O-Desmethylgalantamine Glucuronide; Etravarine Monohydroxylated (M1, M2, M3); Etravarine Monohydroxylated Glucuronide (M7); P-Hydroxyphenobarbital; Phenobarbital O-Glucuronide; Ornithine; phenylacetate; Lead; p-Cresol; L-phenylalanine; Protoheme; p-hydroxyphenylpropionic acid; 3-(3-Hydroxyphenyl)Propionate Glucuronide; Phenacetin Glucuronide; hydrogenphosphate; Pimelate; (R)-Pantothenate; Propionate; Diphosphate; Phenylpropanoate; L-proline; Probenecid; Probenecid Acyl Beta-D-Glucuronide; Prontosil; Prontosil Glucuronide; Propranolol; Propranolol Glucuronide; Paroxetine Mi; Paroxetine Mii; Paroxetine Mii Glucuronide; Paroxetine Mi Glucuronide; Putrescine; pitavastatin; pitavastatin-glucuronide; pravastatin; pravastatin glucuronide; Pyridoxamine; Pyridoxal; Pyridoxine; Ubiquinone-8; R406; Lactam N-Glucuronide Of R406; R529; Glucuronide R529; R788 (Fostamatinib); Regorafenib; regorafenib-N-ß-glucuronide; Repaglinide; Repaglinide Acyl-Beta-D-Glucuronide.
Boundary reactions, extracellular space, both ways: D-ribose; Riboflavin; SKF 104557 (N-Despropyl Ropinirole); SKF 104557 Carbamyl Glucuronide; SKF 96990; SKF 96990 Glucuronide; Hydroxy Ropinirole; SKF 89124 Glucuronide; rosuvastatin; rosuvastatin-glucuronide; Salicin; Sb-611855 (Intermediate Of M3); Sb_Y (Intermediate Of M4); D-glucitol; SCH 488128; SCH 57871; SCH 57871 Glucuronide; selenate; selenite; D-serine; L-serine; Nw 1689 (N-Dealkylated Safinamide); Nw 1689 Acyl Glucuronide; Sulfathiazole; Sulfathiazole Glucuronide; Siroheme; simvastatin-acyl-glucuronide; 2-Sulfamoylacetylphenol; 2-Sulfamoylacetylphenol Glucuronide; simvastatin dihydroxy acid form; SN-38; SN38 glucuronide; sulfate; Spermidine; Sulfinpyrazone; Sulfinpyrazone Glucuronide; Sulfinpyrazone Sulfone; Sulfinpyrazone Sulfone Glucuronide; Sitagliptin; Sitagliptin M3 (Ether Glucuronide Conjugate Of A Hydroxylated Derivative); Sitagliptin M4 (N-Carbomyl Glucuronide Conjugate); Succinate; Sucrose; sulfoacetate; D-Tagaturonate; N-(2-Methyl-3-Chlorophenyl)-Anthranilic Acid; Taurine; Troglitazone; Troglitazone Glucuronide; 5,6,7,8-Tetrahydrofolate; Thiamin; L-threonine; thiomethyl-sulphoxide-conjugate-acetaminophen; Thymidine; Tolfenamic Acid; Tolfenamic Acid 1A; Tolfenamic Acid 1B; Tolfenamic Acid 1X; Tolfenamic Acid 2; Tolfenamic Acid 2A; Tolfenamic Acid 3; Tolfenamic Acid 4; N-(2-Hydroxymethyl-3-Chlorophenyl)-Anthranilic Acid; N-(2-Hydroxymethyl-3-Chloro-4-Hydroxyphenyl)-Anthranilic Acid; N-(2-Formyl-3-Chlorophenyl) Anthranilic Acid; N-(2-Methyl-3- Chloro-4-Hydroxyphenyl)-Anthranilic Acid; Tolfenamic Acid M4A; N-(2-Methyl-3-Chloro-5-Hydroxyphenyl)-Anthranilic Acid; Tolfenamic Acid M5A; Tolfenamic Acid M5B; N-(2-Carboxy-3-Chlorophenyl)-Anthranilic Acid; N-(2-Methyl-3-Chloro-4-Metoxyphenyl)-Anthranilic Acid; Telmisartan; Telmisartan Glucuronide; trimethylamine; thiomethyl-conjugate-acetaminophen; Trimethylamine N-oxide; Tolcapone; Tolcapone N-Acetyl Amino Metabolite; Tolcapone N-Acetyl Amino Glucuronide; Tolcapone Amine Derivative; Tolcapone Amine Glucuronide; Tolcapone 3-Beta-D-Glucuronide; Tempol 1-O-Glucuronide And 4-O-Glucoside; Tempol 4-O-Glucoside; Tempol 4-O-Glucuronide; Tempol Hydroxylamine; Trehalose; L-tryptophan; thiomethyl-sulphoxide-acetaminophen-glucuronide; thiosulfate(2-); tetradecanoate (n-C14:0); L-tyrosine; uracil; Uridine; L-valine; Xanthine; aldehydo-D-xylose; Zinc.

Genes: EC536_RS0111860, EC536_RS0125925, EC536_RS0124260, EC536_RS0117490, EC536_RS0103440, EC536_RS0111845, EC536_RS0105230, EC536_RS0101855, EC536_RS0121460, EC536_RS0126220, EC536_RS0106040, EC536_RS27740, EC536_RS0111850, EC536_RS0108535, EC536_RS0101685, EC536_RS0110955, EC536_RS0101925, EC536_RS0119690, EC536_RS0108210, EC536_RS0125300, EC536_RS0108610, EC536_RS0108180, EC536_RS0103705, EC536_RS0109650, EC536_RS0108245, EC536_RS0121470, EC536_RS0117145, EC536_RS0108205, EC536_RS0122010, EC536_RS0105285, EC536_RS0123135, EC536_RS0103720, EC536_RS0122005, EC536_RS0108275, EC536_RS0108185, EC536_RS0110240, EC536_RS0109755, EC536_RS0101690, EC536_RS0108270, EC536_RS0120325, EC536_RS0108300, EC536_RS0123130, EC536_RS0109460, EC536_RS0113800, EC536_RS0108200, EC536_RS0108190, EC536_RS0110400, EC536_RS0113390, EC536_RS0108225, EC536_RS0112835, EC536_RS0108315, EC536_RS0111840, EC536_RS0114525, EC536_RS0108250, EC536_RS0108260, EC536_RS0108280, EC536_RS0100590, EC536_RS0108290, EC536_RS0110255, EC536_RS0108195, EC536_RS0109655, EC536_RS0120140, EC536_RS0108230, EC536_RS0122520, EC536_RS0108215, EC536_RS0109965, EC536_RS0100585, EC536_RS0119695, EC536_RS0105660, EC536_RS0108095, EC536_RS0122470, EC536_RS0124210, EC536_RS0115025, EC536_RS0113815, EC536_RS0102600, EC536_RS0113805, EC536_RS0108305, EC536_RS0112840, EC536_RS0108235, EC536_RS0109455, EC536_RS0108265, EC536_RS0108220, EC536_RS0108350, EC536_RS0105290, EC536_RS0108515, EC536_RS0105300, EC536_RS0108255, EC536_RS0120320, EC536_RS0113790, EC536_RS0108295, EC536_RS0108240, EC536_RS0123140, EC536_RS0104040, EC536_RS0113785, EC536_RS0114345, EC536_RS0123145, EC536_RS0101735, EC536_RS0108310, EC536_RS0123150, EC536_RS0101680, EC536_RS0125005, EC536_RS0109735, EC536_RS0110250, EC536_RS0111835, EC536_RS0125805